NAD/NADH phosphorylation and dephosphorylation in Chlamydomonas reinhardtii
Subsystem of Chlamydomonas_reinhardtii_SEED_model (dengxiao01/model_contorl), a genome-scale metabolic model of Chlamydomonas reinhardtii. It holds 3 reactions.
The model file names no subsystems; reactions are grouped by the subsystem or pathway that their identifiers have in BiGG, VMH, KEGG or MetaCyc, so a group may be only a fragment of its pathway.

1. ATP:NADH 2'-phosphotransferase, EC 2.7.1.86
   ATP + NADH → NADPH + ADP + H+  (cytosol_0)
   Genes: unknown gene

2. ATP:NADH 2'-phosphotransferase, EC 2.7.1.86
   ATP + NADH → NADPH + ADP + H+  (peroxisome_0)
   Genes: unknown gene

3. RXN-7703, EC 3.1.3.-
   H2O + NADPH ⇌ NADH + Phosphate  (cytosol_0)
   Genes: unknown gene